A KEGG organism pathway
Organism: Haemophilus influenzae Rd KW20 (serotype d) (Prokaryotes > Bacteria > other Gammaproteobacteria > Haemophilus)
Projected from a reference pathway through KEGG orthologs, so not all of it need apply to this organism.

Reaction sequence 1
(1) Phosphoenolpyruvate + CO2 => Oxaloacetate. Orthophosphate + Oxaloacetate <=> H2O + Phosphoenolpyruvate + CO2 (R00345, EC 4.1.1.31). Catalysed by phosphoenolpyruvate carboxylase: HI_1636.
(2) Oxaloacetate => (S)-Malate. (S)-Malate + NAD+ <=> Oxaloacetate + NADH + H+ (R00342, EC 1.1.1.37). Catalysed by malate dehydrogenase: HI_1210.

Reaction sequence 2 (genes listed for only part of it)
(1) CO2 + D-Ribulose 1,5-bisphosphate => 3-Phospho-D-glycerate. Reaction R00024. No gene is listed for this step.
(2) 3-Phospho-D-glycerate => 3-Phospho-D-glyceroyl phosphate. ATP + 3-Phospho-D-glycerate <=> ADP + 3-Phospho-D-glyceroyl phosphate (R01512, EC 2.7.2.3). Catalysed by phosphoglycerate kinase: HI_0525.
(3) 3-Phospho-D-glyceroyl phosphate => D-Glyceraldehyde 3-phosphate. D-Glyceraldehyde 3-phosphate + Orthophosphate + NAD+ <=> 3-Phospho-D-glyceroyl phosphate + NADH + H+ (R01061, EC 1.2.1.12). Catalysed by glyceraldehyde 3-phosphate dehydrogenase (phosphorylating): HI_0001.
(4) D-Glyceraldehyde 3-phosphate <=> Glycerone phosphate (R01015, EC 5.3.1.1). Catalysed by triosephosphate isomerase (TIM): HI_0678.
(5) D-Glyceraldehyde 3-phosphate + Glycerone phosphate => D-Fructose 1,6-bisphosphate. D-Fructose 1,6-bisphosphate <=> Glycerone phosphate + D-Glyceraldehyde 3-phosphate (R01068, EC 4.1.2.13). Catalysed by fructose-bisphosphate aldolase, class II: HI_0524.
(6) D-Fructose 1,6-bisphosphate => D-Fructose 6-phosphate. D-Fructose 1,6-bisphosphate + H2O <=> D-Fructose 6-phosphate + Orthophosphate (R00762, EC 3.1.3.11). Catalysed by fructose-1,6-bisphosphatase II: HI_0667; fructose-1,6-bisphosphatase I: HI_1645.
(7) D-Fructose 6-phosphate + D-Glyceraldehyde 3-phosphate <=> D-Erythrose 4-phosphate + D-Xylulose 5-phosphate (R01067, EC 2.2.1.1). Catalysed by transketolase: HI_1023.
(8) D-Erythrose 4-phosphate + Glycerone phosphate => Sedoheptulose 1,7-bisphosphate. Sedoheptulose 1,7-bisphosphate <=> Glycerone phosphate + D-Erythrose 4-phosphate (R01829, EC 4.1.2.13). Catalysed by fructose-bisphosphate aldolase, class II: HI_0524.
(9) From the product of step 7: D-Erythrose 4-phosphate + D-Fructose 6-phosphate => Sedoheptulose 7-phosphate + D-Glyceraldehyde 3-phosphate. Sedoheptulose 7-phosphate + D-Glyceraldehyde 3-phosphate <=> D-Erythrose 4-phosphate + D-Fructose 6-phosphate (R08575, EC 2.2.1.2). Catalysed by transaldolase: HI_1125.
(10) From the product of step 8: Sedoheptulose 1,7-bisphosphate => Sedoheptulose 7-phosphate. Reaction R01845. No gene is listed for this step.
(11) Sedoheptulose 7-phosphate + D-Glyceraldehyde 3-phosphate <=> D-Ribose 5-phosphate + D-Xylulose 5-phosphate (R01641, EC 2.2.1.1). Catalysed by transketolase: HI_1023.
(12) D-Ribose 5-phosphate <=> D-Ribulose 5-phosphate (R01056, EC 5.3.1.6). Catalysed by ribose 5-phosphate isomerase A: HI_0464.
(13) From the product of step 11: D-Xylulose 5-phosphate => D-Ribulose 5-phosphate. D-Ribulose 5-phosphate <=> D-Xylulose 5-phosphate (R01529, EC 5.1.3.1). Catalysed by ribulose-phosphate 3-epimerase: HI_0566.
(14) D-Ribulose 5-phosphate => D-Ribulose 1,5-bisphosphate. Reaction R01523. No gene is listed for this step.

Further reactions
- Oxaloacetate => Phosphoenolpyruvate. ATP + Oxaloacetate <=> ADP + Phosphoenolpyruvate + CO2 (R00341, EC 4.1.1.49). Catalysed by phosphoenolpyruvate carboxykinase (ATP): HI_0809.
- (S)-Malate <=> Pyruvate + CO2. (S)-Malate + NADP+ <=> Pyruvate + CO2 + NADPH + H+ (R00216, EC 1.1.1.40). Catalysed by malate dehydrogenase (oxaloacetate-decarboxylating)(NADP+): HI_1245.

The pathway described above: Carbon fixation in photosynthetic organisms - Haemophilus influenzae Rd KW20 (serotype d)
KEGG pathway hin00710
Class: Metabolism > Energy metabolism

Modules complete in this genome
- CAM (Crassulacean acid metabolism), dark (M00168)
